The Consensus Genome-Scale Metabolic Model of Yeast (rpazuki/Organisms-Of-Interest): Fatty acid elongation
Organism: an organism or community that the file does not name
38 reactions and 6 genes.

- decanoyl-CoA + H2O -> CoA + decanoate + H+ in the peroxisome. peroxisomal acyl-CoA thioesterase (EC 3.1.2.2), encoded by YJR019C. PMID 10092594. MetaNetX MNXR122908.
- H2O + lauroyl-CoA -> CoA + H+ + laurate in the peroxisome. peroxisomal acyl-CoA thioesterase (EC 3.1.2.2), encoded by YJR019C. PMID 10092594. MetaNetX MNXR122907.
- H2O + palmitoyl-CoA -> CoA + H+ + palmitate in the peroxisome. peroxisomal acyl-CoA thioesterase (EC 3.1.2.2), encoded by YJR019C. PMID 10092594. KEGG R01274; MetaNetX MNXR99131.
- H2O + myristoyl-CoA -> CoA + H+ + myristate in the peroxisome. peroxisomal acyl-CoA thioesterase (EC 3.1.2.2), encoded by YJR019C. PMID 10092594. MetaNetX MNXR122906.
- H2O + stearoyl-CoA -> CoA + H+ + stearate in the peroxisome. peroxisomal acyl-CoA thioesterase (EC 3.1.2.2), encoded by YJR019C. PMID 10092594. KEGG R08174; MetaNetX MNXR99133.
- H2O + octanoyl-CoA -> CoA + H+ + octanoate in the peroxisome. peroxisomal acyl-CoA thioesterase (EC 3.1.2.2), encoded by YJR019C. PMID 10092594. MetaNetX MNXR99140.
- H+ + NADPH + trans-but-2-enoyl-ACP -> NADP(+) + butanoyl-ACP in the mitochondrion. enoyl-ACP reductase (butanoyl-ACP) (EC 1.3.1.104), encoded by YBR026C. PMID 11509667.
- H+ + NADPH + trans-hex-2-enoyl-ACP -> NADP(+) + hexanoyl-ACP in the mitochondrion. enoyl-ACP reductase (hexanoyl-ACP) (EC 1.3.1.104), encoded by YBR026C. PMID 11509667.
- H+ + NADPH + trans-oct-2-enoyl-ACP -> NADP(+) + octanoyl-ACP in the mitochondrion. enoyl-ACP reductase (octanoyl-ACP) (EC 1.3.1.104), encoded by YBR026C. PMID 11509667.
- H+ + 3-oxotetradecanoyl-CoA + NADPH -> NADP(+) + (S)-3-hydroxytetradecanoyl-CoA in the endoplasmic reticulum membrane. B-ketoacyl-CoA reductase ((S)-3-hydroxytetradecanoyl-CoA) (EC 1.1.1.330), encoded by YBR159W. PMID 22345606.
- (S)-3-hydroxytetradecanoyl-CoA <-> H2O + trans-tetradec-2-enoyl-CoA in the endoplasmic reticulum membrane. B-hydroxyacyl-CoA dehydratase (trans-tetradec-2-enoyl-CoA) (EC 4.2.1.134), encoded by YJL097W. PMID 22345606. MetaNetX MNXR97891.
- H+ + NADPH + trans-tetradec-2-enoyl-CoA -> myristoyl-CoA + NADP(+) in the endoplasmic reticulum membrane. trans-2-enoyl-CoA reductase (n-C14:0CoA) (EC 1.3.1.93), encoded by YDL015C. PMID 22345606. MetaNetX MNXR95374.
- H+ + 3-oxopalmitoyl-CoA + NADPH -> NADP(+) + (S)-3-hydroxypalmitoyl-CoA in the endoplasmic reticulum membrane. B-ketoacyl-CoA reductase ((S)-3-hydroxypalmitoyl-CoA) (EC 1.1.1.330), encoded by YBR159W. PMID 22345606.
- (S)-3-hydroxypalmitoyl-CoA <-> H2O + trans-hexadec-2-enoyl-CoA in the endoplasmic reticulum membrane. B-hydroxyacyl-CoA dehydratase (trans-hexadec-2-enoyl-CoA) (EC 4.2.1.134), encoded by YJL097W. PMID 22345606.
- H+ + NADPH + trans-hexadec-2-enoyl-CoA -> palmitoyl-CoA + NADP(+) in the endoplasmic reticulum membrane. trans-2-enoyl-CoA reductase (n-C16:0CoA) (EC 1.3.1.93), encoded by YDL015C. PMID 22345606.
- H+ + 3-oxooctadecanoyl-CoA + NADPH -> NADP(+) + 3-hydroxyoctadecanoyl-CoA in the endoplasmic reticulum membrane. B-ketoacyl-CoA reductase (3-hydroxyoctadecanoyl-CoA) (EC 1.1.1.330), encoded by YBR159W. PMID 22345606. MetaNetX MNXR103465.
- 3-hydroxyoctadecanoyl-CoA <-> H2O + trans-octadec-2-enoyl-CoA in the endoplasmic reticulum membrane. B-hydroxyacyl-CoA dehydratase (trans-octadec-2-enoyl-CoA) (EC 4.2.1.134), encoded by YJL097W. PMID 22345606. MetaNetX MNXR103466.
- H+ + NADPH + trans-octadec-2-enoyl-CoA -> stearoyl-CoA + NADP(+) in the endoplasmic reticulum membrane. trans-2-enoyl-CoA reductase (n-C18:0CoA) (EC 1.3.1.93), encoded by YDL015C. PMID 22345606. MetaNetX MNXR97895.
- malonyl-CoA + H+ + stearoyl-CoA -> CO2 + CoA + 3-oxoicosanoyl-CoA in the endoplasmic reticulum membrane. elongase II or III (3-oxoicosanoyl-CoA) (EC 2.3.1.199), encoded by YLR372W. PMID 22345606. MetaNetX MNXR103450.
- H+ + 3-oxoicosanoyl-CoA + NADPH -> NADP(+) + 3-hydroxyicosanoyl-CoA in the endoplasmic reticulum membrane. B-ketoacyl-CoA reductase (3-hydroxyicosanoyl-CoA) (EC 1.1.1.330), encoded by YBR159W. PMID 22345606. MetaNetX MNXR103451.
- 3-hydroxyicosanoyl-CoA <-> H2O + trans-icos-2-enoyl-CoA in the endoplasmic reticulum membrane. B-hydroxyacyl-CoA dehydratase (trans-icos-2-enoyl-CoA) (EC 4.2.1.134), encoded by YJL097W. PMID 22345606.
- H+ + NADPH + trans-icos-2-enoyl-CoA -> icosanoyl-CoA + NADP(+) in the endoplasmic reticulum membrane. trans-2-enoyl-CoA reductase (n-C20:0CoA) (EC 1.3.1.93), encoded by YDL015C. PMID 22345606.
- malonyl-CoA + H+ + icosanoyl-CoA -> CO2 + CoA + 3-oxodocosanoyl-CoA in the endoplasmic reticulum membrane. elongase II or III (3-oxodocosanoyl-CoA) (EC 2.3.1.199), encoded by YLR372W. PMID 22345606.
- H+ + 3-oxodocosanoyl-CoA + NADPH -> NADP(+) + 3-hydroxydocosanoyl-CoA in the endoplasmic reticulum membrane. B-ketoacyl-CoA reductase (3-hydroxydocosanoyl-CoA) (EC 1.1.1.330), encoded by YBR159W. PMID 22345606. MetaNetX MNXR103455.
- 3-hydroxydocosanoyl-CoA <-> H2O + trans-docos-2-enoyl-CoA in the endoplasmic reticulum membrane. B-hydroxyacyl-CoA dehydratase (trans-docos-2-enoyl-CoA) (EC 4.2.1.134), encoded by YJL097W. PMID 22345606.
- H+ + NADPH + trans-docos-2-enoyl-CoA -> docosanoyl-CoA + NADP(+) in the endoplasmic reticulum membrane. trans-2-enoyl-CoA reductase (n-C22:0CoA) (EC 1.3.1.93), encoded by YDL015C. PMID 22345606.
- malonyl-CoA + H+ + docosanoyl-CoA -> CO2 + CoA + 3-oxotetracosanoyl-CoA in the endoplasmic reticulum membrane. elongase II or III (3-oxotetracosanoyl-CoA) (EC 2.3.1.199), encoded by YLR372W. PMID 22345606.
- H+ + 3-oxotetracosanoyl-CoA + NADPH -> NADP(+) + 3-hydroxytetracosanoyl-CoA in the endoplasmic reticulum membrane. B-ketoacyl-CoA reductase (3-hydroxytetracosanoyl-CoA) (EC 1.1.1.330), encoded by YBR159W. PMID 22345606. MetaNetX MNXR103459.
- 3-hydroxytetracosanoyl-CoA <-> H2O + trans-tetracos-2-enoyl-CoA in the endoplasmic reticulum membrane. B-hydroxyacyl-CoA dehydratase (trans-tetracos-2-enoyl-CoA) (EC 4.2.1.134), encoded by YJL097W. PMID 22345606.
- H+ + NADPH + trans-tetracos-2-enoyl-CoA -> tetracosanoyl-CoA + NADP(+) in the endoplasmic reticulum membrane. trans-2-enoyl-CoA reductase (n-C24:0CoA) (EC 1.3.1.93), encoded by YDL015C. PMID 22345606.
- malonyl-CoA + H+ + tetracosanoyl-CoA -> CO2 + CoA + 3-oxohexacosanoyl-CoA in the endoplasmic reticulum membrane. elongase III (3-oxohexacosanoyl-CoA) (EC 2.3.1.199), encoded by YLR372W. PMID 22345606. MetaNetX MNXR118002.
- H+ + 3-oxohexacosanoyl-CoA + NADPH -> NADP(+) + (S)-3-hydroxyhexacosanoyl-CoA in the endoplasmic reticulum membrane. B-ketoacyl-CoA reductase ((S)-3-hydroxyhexacosanoyl-CoA) (EC 1.1.1.330), encoded by YBR159W. PMID 22345606.
- (S)-3-hydroxyhexacosanoyl-CoA <-> H2O + trans-hexacos-2-enoyl-CoA in the endoplasmic reticulum membrane. B-hydroxyacyl-CoA dehydratase (trans-hexacos-2-enoyl-CoA) (EC 4.2.1.134), encoded by YJL097W. PMID 22345606.
- H+ + NADPH + trans-hexacos-2-enoyl-CoA -> NADP(+) + hexacosanoyl-CoA in the endoplasmic reticulum membrane. trans-2-enoyl-CoA reductase (n-C26:0CoA) (EC 1.3.1.93), encoded by YDL015C. PMID 22345606. MetaNetX MNXR118013.
- H2O + butanoyl-CoA -> CoA + H+ + butyrate in the peroxisome. peroxisomal acyl-CoA thioesterase (4:0) (EC 3.1.2.2), encoded by YJR019C. PMID 16490786.
- H2O + hexanoyl-CoA -> CoA + H+ + hexanoate in the peroxisome. peroxisomal acyl-CoA thioesterase (6:0) (EC 3.1.2.2), encoded by YJR019C. PMID 16490786. MetaNetX MNXR127520.
- H2O + palmitoleoyl-CoA(4-) -> CoA + H+ + palmitoleate in the peroxisome. peroxisomal acyl-CoA thioesterase (16:1) (EC 3.1.2.2), encoded by YJR019C. PMID 16490786. MetaNetX MNXR116444.
- H2O + oleoyl-CoA -> CoA + H+ + oleate in the peroxisome. peroxisomal acyl-CoA thioesterase (18:1) (EC 3.1.2.2), encoded by YJR019C. PMID 16490786. MetaNetX MNXR111750.